Cardiolipin Biosynthesis CL(18:1(9Z)/22:5(7Z,10Z,13Z,16Z,19Z)/16:1(9Z)/22:5(7Z,10Z,13Z,16Z,19Z)) (SMP0655124)

Organism: Rattus norvegicus
Category: Metabolite Pathway / Metabolic

Description:
Cardiolipin (CL) is an important component of the inner mitochondrial membrane where it constitutes about 20% of the total lipid composition. It is essential for the optimal function of numerous enzymes that are involved in mitochondrial energy metabolism (Wikipedia). Cardiolipin biosynthesis occurs mainly in the mitochondria, but there also exists an alternative synthesis route for CDP-diacylglycerol that takes place in the endoplasmic reticulum. This second route may supplement this pathway. All membrane-localized enzymes are coloured dark green in the image. First, dihydroxyacetone phosphate (or glycerone phosphate) from glycolysis is used by the cytosolic enzyme glycerol-3-phosphate dehydrogenase [NAD(+)] to synthesize sn-glycerol 3-phosphate. Second, the mitochondrial outer membrane enzyme glycerol-3-phosphate acyltransferase esterifies an acyl-group to the sn-1 position of sn-glycerol 3-phosphate to form 1-acyl-sn-glycerol 3-phosphate (lysophosphatidic acid or LPA). Third, the enzyme 1-acyl-sn-glycerol-3-phosphate acyltransferase converts LPA into phosphatidic acid (PA or 1,2-diacyl-sn-glycerol 3-phosphate) by esterifying an acyl-group to the sn-2 position of the glycerol backbone. PA is then transferred to the inner mitochondrial membrane to continue cardiolipin synthesis. Fourth, magnesium-dependent phosphatidate cytidylyltransferase catalyzes the conversion of PA into CDP-diacylglycerol. Fifth, CDP-diacylglycerol--glycerol-3-phosphate 3-phosphatidyltransferase synthesizes phosphatidylglycerophosphate (PGP). Sixth, phosphatidylglycerophosphatase and protein-tyrosine phosphatase dephosphorylates PGP to form phosphatidylglycerol (PG). Last, cardiolipin synthase catalyzes the synthesis of cardiolipin by transferring a phosphatidyl group from a second CDP-diacylglycerol to PG. It requires a divalent metal cation cofactor.

References:
PMID 15057822, PMID 22673903, PMID 15489334, PMID 15632090